# Folate biosynthesis - Acinetobacter sp. P1332
KEGG pathway acpz00790
Organism: Acinetobacter sp. P1332 (Prokaryotes > Bacteria > other Gammaproteobacteria > Acinetobacter)
Genes are placed on KEGG's reference pathway by orthology. The organism may not use every step.
Only part of this genome's gene assignments is listed here.
Class: Metabolism > Metabolism of cofactors and vitamins

PreQ1 biosynthesis, GTP => 7-Aminomethyl-7-deazaguanine (module M00988, complete in this genome):
(1) GTP => Formamidopyrimidine nucleoside triphosphate. GTP + H2O <=> Formamidopyrimidine nucleoside triphosphate (R00428, EC 3.5.4.16). Catalysed by GTP cyclohydrolase IA: folE (ACFN7Z_04560).
(2) Formamidopyrimidine nucleoside triphosphate => 2,5-Diaminopyrimidine nucleoside triphosphate. Formamidopyrimidine nucleoside triphosphate + H2O <=> 2,5-Diaminopyrimidine nucleoside triphosphate + Formate (R05046, EC 3.5.4.16). Catalysed by GTP cyclohydrolase IA: folE.
(3) 2,5-Diaminopyrimidine nucleoside triphosphate <=> 2,5-Diamino-6-(5'-triphosphoryl-3',4'-trihydroxy-2'-oxopentyl)-amino-4-oxopyrimidine (R05048, EC 3.5.4.16). Catalysed by GTP cyclohydrolase IA: folE.
(4) 2,5-Diamino-6-(5'-triphosphoryl-3',4'-trihydroxy-2'-oxopentyl)-amino-4-oxopyrimidine => 7,8-Dihydroneopterin 3'-triphosphate. 7,8-Dihydroneopterin 3'-triphosphate + H2O <=> 2,5-Diamino-6-(5'-triphosphoryl-3',4'-trihydroxy-2'-oxopentyl)-amino-4-oxopyrimidine (R04639, EC 3.5.4.16). Catalysed by GTP cyclohydrolase IA: folE.
(5) 7,8-Dihydroneopterin 3'-triphosphate => 6-Carboxy-5,6,7,8-tetrahydropterin. Reaction R09959.
(6) 6-Carboxy-5,6,7,8-tetrahydropterin => 7-Carboxy-7-carbaguanine. 6-Carboxy-5,6,7,8-tetrahydropterin <=> 7-Carboxy-7-carbaguanine + Ammonia (R10002, EC 4.3.99.3). Catalysed by 7-carboxy-7-deazaguanine synthase: queE (ACFN7Z_10685).
(7) 7-Carboxy-7-carbaguanine => 7-Cyano-7-carbaguanine. 2 ATP + Ammonia + 7-Carboxy-7-carbaguanine <=> 2 AMP + 2 Diphosphate + 7-Cyano-7-carbaguanine (R09978, EC 6.3.4.20). Catalysed by 7-cyano-7-deazaguanine synthase: queC (ACFN7Z_10690).
(8) 7-Cyano-7-carbaguanine => 7-Aminomethyl-7-carbaguanine. 7-Aminomethyl-7-carbaguanine + 2 NADP+ <=> 7-Cyano-7-carbaguanine + 2 NADPH + 2 H+ (R07605, EC 1.7.1.13). Catalysed by 7-cyano-7-deazaguanine reductase: queF (ACFN7Z_04845).

Further reactions:
* 7,8-Dihydroneopterin 3'-triphosphate => 7,8-Dihydroneopterin. 7,8-Dihydroneopterin 3'-triphosphate + 3 H2O <=> 7,8-Dihydroneopterin + 3 Orthophosphate (R04620, EC 3.1.3.1). Catalysed by alkaline phosphatase: ACFN7Z_11420.
* 7,8-Dihydroneopterin => 6-(Hydroxymethyl)-7,8-dihydropterin. 7,8-Dihydroneopterin <=> Glycolaldehyde + 6-(Hydroxymethyl)-7,8-dihydropterin (R03504, EC 4.1.2.25). Catalysed by 7,8-dihydroneopterin aldolase/epimerase/oxygenase: folB (ACFN7Z_06135).
* 6-(Hydroxymethyl)-7,8-dihydropterin => Dihydropteroate. 6-(Hydroxymethyl)-7,8-dihydropterin + 4-Aminobenzoate <=> Dihydropteroate + H2O (R03066, EC 2.5.1.15). Catalysed by dihydropteroate synthase: folP (ACFN7Z_04355).
* 6-Hydroxymethyl-7,8-dihydropterin diphosphate => Dihydropteroate. 6-Hydroxymethyl-7,8-dihydropterin diphosphate + 4-Aminobenzoate <=> Diphosphate + Dihydropteroate (R03067, EC 2.5.1.15). Catalysed by dihydropteroate synthase: folP.
* GTP => 2,5-Diamino-6-(5-phospho-D-ribosylamino)pyrimidin-4(3H)-one. GTP + 4 H2O <=> Formate + 2,5-Diamino-6-(5-phospho-D-ribosylamino)pyrimidin-4(3H)-one + 2 Orthophosphate (R00425, EC 3.5.4.25). Catalysed by GTP cyclohydrolase II: ribA (ACFN7Z_01810), ribA (ACFN7Z_13090); 3,4-dihydroxy 2-butanone 4-phosphate synthase / GTP cyclohydrolase II: ribBA (ACFN7Z_17055).
* GTP => (8S)-3',8-Cyclo-7,8-dihydroguanosine 5'-triphosphate. GTP + S-Adenosyl-L-methionine + Reduced acceptor <=> (8S)-3',8-Cyclo-7,8-dihydroguanosine 5'-triphosphate + 5'-Deoxyadenosine + L-Methionine + Acceptor (R09394, EC 4.1.99.22). Catalysed by GTP 3',8-cyclase: moaA (ACFN7Z_04875), moaA (ACFN7Z_05730).
* 7,8-Dihydroneopterin => 7,8-Dihydroxanthopterin. 7,8-Dihydroneopterin + Oxygen <=> 7,8-Dihydroxanthopterin + Formate + Glycolaldehyde (R11037, EC 1.13.11.81). Catalysed by 7,8-dihydroneopterin aldolase/epimerase/oxygenase: folB.
* 7,8-Dihydroneopterin <=> 7,8-Dihydromonapterin (R11073, EC 5.1.99.8). Catalysed by 7,8-dihydroneopterin aldolase/epimerase/oxygenase: folB.
* Chorismate => 4-Amino-4-deoxychorismate. Chorismate + L-Glutamine <=> 4-Amino-4-deoxychorismate + L-Glutamate (R01716, EC 2.6.1.85). Catalysed by para-aminobenzoate synthetase component I: pabB (ACFN7Z_14240).
* 4-Amino-4-deoxychorismate => 4-Aminobenzoate. 4-Amino-4-deoxychorismate <=> 4-Aminobenzoate + Pyruvate (R05553, EC 4.1.3.38). Catalysed by 4-amino-4-deoxychorismate lyase: pabC (ACFN7Z_10635).

Modules complete in this genome:
* PreQ1 biosynthesis, GTP => 7-Aminomethyl-7-deazaguanine (M00988)
